Lactobacillus plantarum strain RI-165 (Tjmoutinho/Lactobacillus): genome-scale metabolic model of Lactiplantibacillus plantarum
File 1590.357.xml in the GitHub repository Tjmoutinho/Lactobacillus.

The model has 1084 reactions, 1132 metabolites and 640 genes. Metabolites by compartment: cytosol 1034, extracellular 98.
The model file names no subsystems; reactions are grouped by the subsystem or pathway that their identifiers have in BiGG, VMH, KEGG or MetaCyc, so a group may be only a fragment of its pathway.

Subsystems (reactions, genes):
- Reactions with no subsystem: 277, 242
- Transport: 106, 109
- Exchange and demand reactions: 99, 0
- Purine metabolism: 46, 40
- Pyrimidine metabolism: 43, 40
- Glycolysis / Gluconeogenesis: 22, 39
- Glycine, serine and threonine metabolism: 21, 30
- Arginine and proline metabolism: 20, 17
- Cysteine and methionine metabolism: 18, 18
- Fatty acid biosynthesis: 18, 5
- Phenylalanine, tyrosine and tryptophan biosynthesis: 16, 13
- Porphyrin and chlorophyll metabolism: 16, 3
- Galactose metabolism: 15, 18
- Alanine, aspartate and glutamate metabolism: 14, 21
- Histidine metabolism: 14, 14
- Amino sugar and nucleotide sugar metabolism: 14, 15
- Pentose phosphate pathway: 13, 20
- Pantothenate and CoA biosynthesis: 11, 8
- One carbon pool by folate: 11, 7
- Folate biosynthesis: 10, 8
- Glycerophospholipid metabolism: 10, 11
- Terpenoid backbone biosynthesis: 9, 12
- Pyruvate metabolism: 9, 20
- Starch and sucrose metabolism: 8, 15
- Pentose and glucuronate interconversions: 8, 10
- Propanoate metabolism: 8, 14
- Riboflavin metabolism: 8, 6
- Thiamine metabolism: 8, 7
- Nicotinate and nicotinamide metabolism: 8, 9
- Peptidoglycan biosynthesis: 7, 5
- Lysine biosynthesis: 7, 4
- Vitamin B6 metabolism: 7, 4
- Fructose and mannose metabolism: 7, 9
- Glyoxylate and dicarboxylate metabolism: 7, 7
- Naphthalene degradation: 7, 6
- Ubiquinone and other terpenoid-quinone biosynthesis: 7, 8
- Primary bile acid biosynthesis: 6, 5
- Anthocyanin biosynthesis: 6, 1
- Glutathione metabolism: 5, 5
- Streptomycin biosynthesis: 4, 5
- Atrazine degradation: 4, 3
- Steroid biosynthesis: 4, 1
- Retinol metabolism: 4, 6
- Carbon fixation in photosynthetic organisms: 4, 6
- Methane metabolism: 3, 5
- Phenylalanine metabolism: 3, 4
- beta-Alanine metabolism: 3, 3
- Phosphonate and phosphinate metabolism: 3, 3
- Taurine and hypotaurine metabolism: 3, 6
- Geraniol degradation: 3, 1
- Lysine degradation: 3, 2
- Aminobenzoate degradation: 3, 2
- Valine, leucine and isoleucine degradation: 3, 1
- superpathway of chorismate metabolism: 3, 2
- Drug metabolism - cytochrome P450: 3, 5
- Tryptophan metabolism: 3, 2
- Glycerolipid metabolism: 3, 8
- D-Glutamine and D-glutamate metabolism: 3, 3
- Limonene and pinene degradation: 2, 1
- Ascorbate and aldarate metabolism: 2, 2
- Inositol phosphate metabolism: 2, 1
- Sphingolipid metabolism: 2, 2
- Arachidonic acid metabolism: 2, 1
- Ether lipid metabolism: 2, 1
- Polycyclic aromatic hydrocarbon degradation: 2, 1
- Chloroalkane and chloroalkene degradation: 2, 5
- Fatty Acid Degradation: 2, 5
- D-Alanine metabolism: 2, 2
- Carotenoid biosynthesis: 2, 2
- Benzoate degradation: 2, 2
- Zeatin biosynthesis: 2, 1
- Drug metabolism - other enzymes: 2, 2
- Tyrosine metabolism: 2, 10
- Biosynthesis of siderophore group nonribosomal peptides: 1, 1
- S-adenosyl-L-methionine cycle I: 1, 1
- superpathway of purines degradation in plants: 1, 1
- homospermidine biosynthesis: 1, 1
- (aminomethyl)phosphonate degradation: 1, 1
- Tropane, piperidine and pyridine alkaloid biosynthesis: 1, 1
- pyruvate fermentation to opines: 1, 1
- 2-O-alpha-mannosyl-D-glycerate degradation: 1, 1
- L-proline biosynthesis II (from arginine): 1, 3
- poly(ribitol phosphate) wall teichoic acid biosynthesis I (B. subtilis): 1, 1
- fructan biosynthesis: 1, 2
- glycerol degradation I: 1, 4
- citrate lyase activation: 1, 1
- Clavulanic acid biosynthesis: 1, 2
- Synthesis and degradation of ketone bodies: 1, 1
- Lipoic acid metabolism: 1, 2
- succinoglycan biosynthesis: 1, 2
- Flavone and flavonol biosynthesis: 1, 2
- Butanoate metabolism: 1, 2
- rubber biosynthesis: 1, 1
- Nitrogen metabolism: 1, 1
- sophoraflavanone G biosynthesis: 1, 1
- galactitol degradation: 1, 1
- heterolactic fermentation: 1, 2
- ATP biosynthesis: 1, 4
- Citrate cycle (TCA cycle): 1, 1
- Lipopolysaccharide biosynthesis: 1, 1
- superpathway of methylglyoxal degradation: 1, 2
- aerobic respiration I (cytochrome c): 1, 1
- dibenzothiophene desulfurization: 1, 3
- Cyanoamino acid metabolism: 1, 1
- ophiobolin F biosynthesis: 1, 3
- Metabolism of xenobiotics by cytochrome P450: 1, 5
- Glycosphingolipid biosynthesis - ganglio series: 1, 1
- L-methionine salvage from L-homocysteine: 1, 1
- L-lysine biosynthesis V: 1, 1
- Sesquiterpenoid and triterpenoid biosynthesis: 1, 1
- Styrene degradation: 1, 1
- C5-Branched dibasic acid metabolism: 1, 1
- sedoheptulose bisphosphate bypass: 1, 3
- pentose phosphate pathway (oxidative branch) I: 1, 1
- superpathway of pentose and pentitol degradation: 1, 2
- L-leucine degradation I: 1, 0
- L-isoleucine degradation I: 1, 0
- enterobacterial common antigen biosynthesis: 1, 0
- superpathway of ergosterol biosynthesis I: 1, 0

Biomass reaction GramPositiveBiomass auto biomass: 41.2914 ATP + 0.00793966 NAD + 0.00793966 NADP + 0.00793966 CoA + 0.00793966 FAD + 0.00793966 Pyridoxal phosphate + 0.00793966 S-Adenosyl-L-methionine + 0.261005 L-Glutamate + 0.00793966 Heme + 0.00793966 Mn2+ + 0.409331 Glycine + 0.00793966 Zn2+ + 0.267561 L-Alanine + 0.0424026 GTP + 0.323695 L-Lysine + 0.148326 L-Aspartate + 0.00793966 GSH + 0.00793966 Sulfate + 0.193398 L-Arginine + 0.0261242 CTP + 0.261005 L-Glutamine + 0.216753 L-Serine + 0.00793966 TPP + 0.00793966 Cu2+ + 0.113498 L-Methionine + 0.0282247 UTP + 0.00793966 Ca2+ + 0.0544956 L-Tryptophan + 0.176189 L-Phenylalanine + 41.257 H+ + 0.11104 L-Tyrosine + 0.056954 L-Cysteine + 0.00793966 Tetrahydrofolate + 0.00793966 Cl- + 0.34746 L-Leucine + 0.0149586 dATP + 0.00793966 Putrescine + 0.0819482 L-Histidine + 0.161028 L-Proline + 0.148326 L-Asparagine + 0.00793966 Co2+ + 0.307716 L-Valine + 0.186842 L-Threonine + 0.00793966 Calomide + 0.00793966 10-Formyltetrahydrofolate + 0.00793966 K+ + 0.00793966 Riboflavin + 0.0119164 dGTP + 0.00793966 Mg + 0.00793966 Spermidine + 0.270429 L-Isoleucine + 0.00793966 5-Methyltetrahydrofolate + 0.0119164 dCTP + 0.0149586 TTP + 0.00793966 Siroheme + 0.00180606 Bactoprenyl diphosphate + 0.00793966 Fe2+ + 0.00793966 fe3 + 0.00180606 tcam + 0.00793966 ACP + 0.00793966 2-Demethylmenaquinone 8 + 0.00793966 Menaquinone 8 + 0.00858713 phosphatidylethanolamine dioctadecanoyl + 0.00858713 Phosphatidylglycerol dioctadecanoyl + 0.00793966 Ubiquinone-8 + 0.00180606 Peptidoglycan polymer (n subunits) + 0.00180606 glycerol teichoic acid (n=45), linked, unsubstituted + 0.00180606 glycerol teichoic acid (n=45), linked, D-ala substituted + 0.00180606 glycerol teichoic acid (n=45), linked, glucose substituted + 0.00858713 Diisoheptadecanoylphosphatidylethanolamine + 0.00858713 Dianteisoheptadecanoylphosphatidylethanolamine + 0.00858713 Diisoheptadecanoylphosphatidylglycerol + 0.00858713 Dianteisoheptadecanoylphosphatidylglycerol + 0.00180606 Stearoyllipoteichoic acid (n=24), linked, unsubstituted + 0.00180606 Isoheptadecanoyllipoteichoic acid (n=24), linked, unsubstituted + 0.00180606 Anteisoheptadecanoyllipoteichoic acid (n=24), linked, unsubstituted + 0.00180606 Stearoyllipoteichoic acid (n=24), linked, glucose substituted + 0.00180606 Isoheptadecanoyllipoteichoic acid (n=24), linked, glucose substituted + 0.00180606 Anteisoheptadecanoyllipoteichoic acid (n=24), linked, glucose substituted + 0.00180606 Stearoyllipoteichoic acid (n=24), linked, N-acetyl-D-glucosamine + 0.00180606 Isoheptadecanoyllipoteichoic acid (n=24), linked, N-acetyl-D-glucosamine + 0.00180606 Anteisoheptadecanoyllipoteichoic acid (n=24), linked, N-acetyl-D-glucosamine + 0.00180606 Stearoyllipoteichoic acid (n=24), linked, D-alanine substituted + 0.00180606 Isoheptadecanoyllipoteichoic acid (n=24), linked, D-alanine substituted + 0.00180606 Anteisoheptadecanoyllipoteichoic acid (n=24), linked, D-alanine substituted + 0.00858713 Stearoylcardiolipin (B. subtilis) + 0.00858713 Isoheptadecanoylcardiolipin (B. subtilis) + 0.00858713 Anteisoheptadecanoylcardiolipin (B. subtilis) + Protein biosynthesis + DNA replication + RNA transcription => 45.354 H2O + 41.257 ADP + 41.2491 Phosphate + 0.184896 PPi + 0.00793966 Dimethylbenzimidazole + 0.00793966 Cobinamide + Biomass + 0.00793966 apo-ACP + 0.00722423 Peptidoglycan polymer (n-1 subunits)